Reactions with no subsystem in Blautia torques ERR2230088
Subsystem of AGORA2 Blautia torques ERR2230088, a genome-scale metabolic model of Blautia torques ERR2230088, version 2.01. It holds 6 reactions and 8 genes.

1. ATP synthase (four protons for one ATP) (ATPS4), EC 3.6.3.14
   ADP [cytosol] + 4 H+ [extracellular space] + phosphate [cytosol] → ATP [cytosol] + H2O [cytosol] + 3 H+ [cytosol]
   Genes: ERR2230088.contigs.RAST.CDS.1476 and ERR2230088.contigs.RAST.CDS.1475 and unknown genes and ERR2230088.contigs.RAST.CDS.1473 and unknown gene and ERR2230088.contigs.RAST.CDS.1472 and unknown gene and ERR2230088.contigs.RAST.CDS.1474
   MetaNetX MNXR81785

2. hydrogen:ferredoxin oxidoreductase (HYD4), EC 1.12.7.2
   Reduced ferredoxin → Oxidized ferredoxin + Hydrogen  (cytosol)

3. Nitrate reductase (Ubiquinol-8) (NO3R1), EC 1.7.99.4
   2 H+ [cytosol] + Nitrate [cytosol] + Ubiquinol-8 [cytosol] → H2O [cytosol] + 2 H+ [extracellular space] + Nitrite [cytosol] + Ubiquinone-8 [cytosol]
   Genes: unknown gene and ERR2230088.contigs.RAST.CDS.552 and unknown genes
   MetaNetX MNXR55771

4. nitrite Reductase (NADH) (NTRIR2x), EC 1.7.1.15
   5 H+ + 3 NADH + Nitrite → 2 H2O + 3 NAD+ + Ammonium  (cytosol)
   Genes: ERR2230088.contigs.RAST.CDS.953 or ERR2230088.contigs.RAST.CDS.952
   MetaNetX MNXR83471

5. Nitrite reductase (NADP) (NTRIR2y), EC 1.7.1.4
   5 H+ + 3 NADPH + Nitrite → 2 H2O + 3 NADP+ + Ammonium  (cytosol)
   Genes: ERR2230088.contigs.RAST.CDS.953 or ERR2230088.contigs.RAST.CDS.952
   MetaNetX MNXR83472

6. bio1
   0.0030965 10-Formyltetrahydrofolate + 0.0030965 2-Demethylmenaquinone 8 + 0.0030965 5-Methyltetrahydrofolate + 0.0030965 acyl carrier protein + 0.025011 Peptidoglycan polymer (n subunits) + 0.0030965 Adenosylcobalamin + 0.42793 L-alanine + 0.0030965 S-Adenosyl-L-methionine + 0.2467 L-arginine + 0.20083 L-asparagine + 0.20083 L-aspartate + 40.1102 ATP + 0.0030965 calcium(2+) + 0.0030965 Chloride + 0.010648 cardiolipin (tetraoctadecanoyl, n-C18:0) + 0.010648 cardiolipin (14-methyl-hexadecanoyl, anteiso-C17) + 0.010648 cardiolipin (15-methyl-hexadecanoyl, iso-C17) + 0.0030965 CoA + 0.0030965 Co2+ + 0.084104 CTP + 0.0030965 Cu2+ + 0.076147 L-cysteine + 0.01862 dATP + 0.013424 dCTP + 0.013424 dGTP + DNA replication + 0.01862 dTTP + 0.0030965 FAD + 0.0030965 Fe2+ + 0.0030965 Fe3+ + 0.21909 L-glutamine + 0.21909 L-glutamate + 0.50987 Glycine + 0.001806 glycerol teichoic acid (n=45), linked, unsubstituted + 0.001806 glycerol teichoic acid (n=45), linked, D-ala substituted + 0.001806 glycerol teichoic acid (n=45), linked, glucose substituted + 0.0030965 Reduced glutathione + 0.13541 GTP + 35.5403 H2O + 0.079264 L-histidine + 0.2418 L-isoleucine + 0.0030965 potassium + 0.37539 L-leucine + 0.28544 L-lysine + 0.1278 L-methionine + 0.0030965 magnesium + 0.0030965 Mn2+ + 0.0030965 Menaquinone 8 + 0.0030965 NAD+ + 0.0030965 NADP+ + 0.010648 phosphatidylethanolamine (dioctadecanoyl, n-C18:0) + 0.010648 Phosphatidylethanolamine (14-methyl-hexadecanoyl, anteiso-C17) + 0.010648 Phosphatidylethanolamine (15-methyl-hexadecanoyl, iso-C17) + 0.010648 Phosphatidylglycerol (dioctadecanoyl, n-C18:0) + 0.010648 Phosphatidylglycerol (14-methyl-hexadecanoyl, anteiso-C17) + 0.010648 Phosphatidylglycerol (15-methyl-hexadecanoyl, iso-C17) + 0.15452 L-phenylalanine + 0.0030965 Protoheme + 0.18435 L-proline + Protein biosynthesis + 0.0030965 Putrescine + 0.0030965 Pyridoxal 5-phosphate + 0.0030965 Ubiquinone-8 + 0.0030965 Riboflavin + RNA transcription + 0.17946 L-serine + 0.0030965 Siroheme + 0.0030965 sulfate + 0.0030965 Spermidine + 0.001885 minor teichoic acid (acetylgalactosamine glucose phosphate, n=30) + 0.0030965 5,6,7,8-Tetrahydrofolate + 0.0030965 Thiamine diphosphate + 0.21107 L-threonine + 0.047202 L-tryptophan + 0.12068 L-tyrosine + 0.025011 Undecaprenyl diphosphate + 0.090832 UTP + 0.35223 L-valine + 0.0030965 Zinc → 0.025011 Peptidoglycan polymer (n-1 subunits) + 40 ADP + 0.0030965 apoprotein + Produced biomass + 0.0030965 Cobinamide + 0.0030965 5,6-Dimethylbenzimidazole + 40 H+ + 39.9969 phosphate + 0.48461 Diphosphate  (cytosol)